Secondary transporters in an organism or community that the file does not name
Subsystem of 1056_or_mb1_mdr_rdr_dp_mb2_lib_bz_fix (JorgeAEP/JorgeEspejel_MasterThesis), a genome-scale metabolic model of an organism or community that the file does not name. It holds 6 reactions and 2 genes.
The model file names no subsystems; reactions are grouped by the subsystem or pathway that their identifiers have in BiGG, VMH, KEGG or MetaCyc, so a group may be only a fragment of its pathway.

1. ABG4t2
   4-aminobenzoate-glutamate [extracellular space] + H+ [extracellular space] => 4-aminobenzoate-glutamate [cytosol] + H+ [cytosol]

2. CELBt2
   Cellobiose [extracellular space] + H+ [extracellular space] => Cellobiose [cytosol] + H+ [cytosol]
   Genes: LGNGDG_00261

3. GALt2_3
   Beta D-Galactose [extracellular space] + H+ [extracellular space] => Beta D-Galactose [cytosol] + H+ [cytosol]
   Genes: LGNGDG_00261

4. GLCAt2
   Alpha D-glucose [extracellular space] + H+ [extracellular space] => Alpha D-glucose [cytosol] + H+ [cytosol]
   Genes: LGNGDG_00261

5. NAt6
   H+ [extracellular space] + Sodium [extracellular space] => H+ [cytosol] + Sodium [cytosol]
   Genes: LGNGDG_03333

6. D sorbitol transport in via proton symport
   H+ [extracellular space] + D-Sorbitol [extracellular space] => H+ [cytosol] + D-Sorbitol [cytosol]
   Genes: LGNGDG_00261